pyruvate fermentation to ethanol I in an organism or community that the file does not name
Subsystem of CAG-269_sp904419495 (ParkinsonLab/Chicken_microbiome), a genome-scale metabolic model of an organism or community that the file does not name. It holds 3 reactions and 3 genes.

reaction | equation | compartment | EC | gene rule | PMID
rxn00157_c0: Acetyl-CoA:formate C-acetyltransferase | Pyruvate + CoA -> Acetyl-CoA + Formate | cytosol | 2.3.1.54 | k141_81_2592_367 | -
rxn01710_c0: Propane-1,3-diol:NAD+ 1-oxidoreductase | H+ + NADH + Propanal <-> NAD + Optal | cytosol | 1.1.1.202 | k141_456_376_1611 or k141_648_5800_4655 | -
rxn04794_c0: propanoyl-CoA:formate C-propanoyltransferase | CoA + 2-Oxobutyrate -> Formate + Propionyl-CoA | cytosol | 2.3.1.54 | k141_81_2592_367 | -

Genes: k141_81_2592_367, k141_456_376_1611, k141_648_5800_4655